BO (cumbof/muODE): erythritol biosynthesis I
Organism: an organism or community that the file does not name
5 reactions and 6 genes.

- NADP + Ethanol <-> H+ + NADPH + Acetaldehyde in the cytosol. Ethanol:NADP+ oxidoreductase (EC 1.1.1.2), encoded by CP012938_1_1194 or CP012938_1_1574 or CP012938_1_2679 or CP012938_1_3824.
- NADP + Glycerol <-> H+ + NADPH + D-Glyceraldehyde in the cytosol. Glycerol:NADP+ oxidoreductase (EC 1.1.1.21), encoded by CP012938_1_10 or CP012938_1_1194 or CP012938_1_1422 or CP012938_1_1574 or CP012938_1_2679 or CP012938_1_3824.
- NADPH + Mevaldate -> NADP + Mevalonic acid in the cytosol. (R)-Mevalonate:NADP+ oxidoreductase (EC 1.1.1.2), encoded by CP012938_1_1194 or CP012938_1_1574 or CP012938_1_2679 or CP012938_1_3824.
- NADP + Tryptophol <-> H+ + NADPH + Indoleacetaldehyde in the cytosol. indole-3-ethanol:NADP+ oxidoreductase (EC 1.1.1.2), encoded by CP012938_1_1194 or CP012938_1_1574 or CP012938_1_2679 or CP012938_1_3824.
- NADP + 6-Hydroxyhexanoate <-> H+ + NADPH + 6-Oxohexanoate in the cytosol. 6-Hydroxyhexanoate:NADP+ oxidoreductase (EC 1.1.1.2), encoded by CP012938_1_1194 or CP012938_1_1574 or CP012938_1_2679 or CP012938_1_3824.